Pathway: Fatty acid metabolism - Rickettsia amblyommatis Ac37
KEGG pathway rab01212
Organism: Rickettsia amblyommatis Ac37 (Prokaryotes > Bacteria > Alphaproteobacteria > Rickettsia)
Genes are placed on KEGG's reference pathway by orthology. The organism may not use every step.
Class: Pathway map

Fatty acid biosynthesis, elongation (module M00083, complete in this genome)
1. Acetyl-[acyl-carrier protein] + Malonyl-[acyl-carrier protein] => Acetoacetyl-[acp]. Acetyl-[acyl-carrier protein] + Malonyl-[acyl-carrier protein] <=> Acetoacetyl-[acp] + CO2 + Acyl-carrier protein (R04355, EC 2.3.1.179). Catalysed by 3-oxoacyl-[acyl-carrier-protein] synthase II: AL573_06830.
2. Acetoacetyl-[acp] => (3R)-3-Hydroxybutanoyl-[acyl-carrier protein]. (3R)-3-Hydroxybutanoyl-[acyl-carrier protein] + NADP+ <=> Acetoacetyl-[acp] + NADPH + H+ (R04533, EC 1.1.1.100). Catalysed by 3-oxoacyl-[acyl-carrier protein] reductase: AL573_06820.
3. (3R)-3-Hydroxybutanoyl-[acyl-carrier protein] => But-2-enoyl-[acyl-carrier protein]. (3R)-3-Hydroxybutanoyl-[acyl-carrier protein] <=> But-2-enoyl-[acyl-carrier protein] + H2O (R04428, EC 4.2.1.59). Catalysed by 3-hydroxyacyl-[acyl-carrier-protein] dehydratase: AL573_00510.
4. But-2-enoyl-[acyl-carrier protein] => Butyryl-[acp]. Butyryl-[acp] + NAD+ <=> But-2-enoyl-[acyl-carrier protein] + NADH + H+ (R04429, EC 1.3.1.9). Catalysed by enoyl-[acyl-carrier protein] reductase I: AL573_03085. Alternatively: Butyryl-[acp] + NADP+ <=> But-2-enoyl-[acyl-carrier protein] + NADPH + H+ (R04430, EC 1.3.1.10). Catalysed by enoyl-[acyl-carrier protein] reductase I: AL573_03085.
5. Butyryl-[acp] + Malonyl-[acyl-carrier protein] => 3-Oxohexanoyl-[acp]. Butyryl-[acp] + Malonyl-[acyl-carrier protein] <=> 3-Oxohexanoyl-[acp] + CO2 + Acyl-carrier protein (R04952, EC 2.3.1.179). Catalysed by 3-oxoacyl-[acyl-carrier-protein] synthase II: AL573_06830.
6. 3-Oxohexanoyl-[acp] => (3R)-3-Hydroxyhexanoyl-[acyl-carrier protein]. (3R)-3-Hydroxyhexanoyl-[acyl-carrier protein] + NADP+ <=> 3-Oxohexanoyl-[acp] + NADPH + H+ (R04953, EC 1.1.1.100). Catalysed by 3-oxoacyl-[acyl-carrier protein] reductase: AL573_06820.
7. (3R)-3-Hydroxyhexanoyl-[acyl-carrier protein] => trans-Hex-2-enoyl-[acp]. (3R)-3-Hydroxyhexanoyl-[acyl-carrier protein] <=> trans-Hex-2-enoyl-[acp] + H2O (R04954, EC 4.2.1.59). Catalysed by 3-hydroxyacyl-[acyl-carrier-protein] dehydratase: AL573_00510.
8. trans-Hex-2-enoyl-[acp] => Hexanoyl-[acp]. Hexanoyl-[acp] + NAD+ <=> trans-Hex-2-enoyl-[acp] + NADH + H+ (R04955, EC 1.3.1.9). Catalysed by enoyl-[acyl-carrier protein] reductase I: AL573_03085. Alternatively: Hexanoyl-[acp] + NADP+ <=> trans-Hex-2-enoyl-[acp] + NADPH + H+ (R04956, EC 1.3.1.10). Catalysed by enoyl-[acyl-carrier protein] reductase I: AL573_03085.
9. Hexanoyl-[acp] + Malonyl-[acyl-carrier protein] => 3-Oxooctanoyl-[acp]. Hexanoyl-[acp] + Malonyl-[acyl-carrier protein] <=> 3-Oxooctanoyl-[acp] + CO2 + Acyl-carrier protein (R04957, EC 2.3.1.179). Catalysed by 3-oxoacyl-[acyl-carrier-protein] synthase II: AL573_06830.
10. 3-Oxooctanoyl-[acp] => (3R)-3-Hydroxyoctanoyl-[acyl-carrier protein]. (3R)-3-Hydroxyoctanoyl-[acyl-carrier protein] + NADP+ <=> 3-Oxooctanoyl-[acp] + NADPH + H+ (R04536, EC 1.1.1.100). Catalysed by 3-oxoacyl-[acyl-carrier protein] reductase: AL573_06820.
11. (3R)-3-Hydroxyoctanoyl-[acyl-carrier protein] => trans-Oct-2-enoyl-[acp]. (3R)-3-Hydroxyoctanoyl-[acyl-carrier protein] <=> trans-Oct-2-enoyl-[acp] + H2O (R04537, EC 4.2.1.59). Catalysed by 3-hydroxyacyl-[acyl-carrier-protein] dehydratase: AL573_00510.
12. trans-Oct-2-enoyl-[acp] => Octanoyl-[acp]. Octanoyl-[acp] + NAD+ <=> trans-Oct-2-enoyl-[acp] + NADH + H+ (R04958, EC 1.3.1.9). Catalysed by enoyl-[acyl-carrier protein] reductase I: AL573_03085. Alternatively: Octanoyl-[acp] + NADP+ <=> trans-Oct-2-enoyl-[acp] + NADPH + H+ (R04959, EC 1.3.1.10). Catalysed by enoyl-[acyl-carrier protein] reductase I: AL573_03085.
13. Octanoyl-[acp] + Malonyl-[acyl-carrier protein] => 3-Oxodecanoyl-[acp]. Octanoyl-[acp] + Malonyl-[acyl-carrier protein] <=> 3-Oxodecanoyl-[acp] + CO2 + Acyl-carrier protein (R04960, EC 2.3.1.179). Catalysed by 3-oxoacyl-[acyl-carrier-protein] synthase II: AL573_06830.
14. 3-Oxodecanoyl-[acp] => (3R)-3-Hydroxydecanoyl-[acyl-carrier protein]. (3R)-3-Hydroxydecanoyl-[acyl-carrier protein] + NADP+ <=> 3-Oxodecanoyl-[acp] + NADPH (R04534, EC 1.1.1.100). Catalysed by 3-oxoacyl-[acyl-carrier protein] reductase: AL573_06820.
15. (3R)-3-Hydroxydecanoyl-[acyl-carrier protein] => trans-Dec-2-enoyl-[acp]. (3R)-3-Hydroxydecanoyl-[acyl-carrier protein] <=> trans-Dec-2-enoyl-[acp] + H2O (R04535, EC 4.2.1.59). Catalysed by 3-hydroxyacyl-[acyl-carrier-protein] dehydratase: AL573_00510.
16. trans-Dec-2-enoyl-[acp] => Decanoyl-[acp]. Decanoyl-[acp] + NAD+ <=> trans-Dec-2-enoyl-[acp] + NADH + H+ (R04961, EC 1.3.1.9). Catalysed by enoyl-[acyl-carrier protein] reductase I: AL573_03085. Alternatively: Decanoyl-[acp] + NADP+ <=> trans-Dec-2-enoyl-[acp] + NADPH + H+ (R04962, EC 1.3.1.10). Catalysed by enoyl-[acyl-carrier protein] reductase I: AL573_03085.
17. Decanoyl-[acp] + Malonyl-[acyl-carrier protein] => 3-Oxododecanoyl-[acp]. Decanoyl-[acp] + Malonyl-[acyl-carrier protein] <=> 3-Oxododecanoyl-[acp] + CO2 + Acyl-carrier protein (R04963, EC 2.3.1.179). Catalysed by 3-oxoacyl-[acyl-carrier-protein] synthase II: AL573_06830.
18. 3-Oxododecanoyl-[acp] => (3R)-3-Hydroxydodecanoyl-[acyl-carrier protein]. (3R)-3-Hydroxydodecanoyl-[acyl-carrier protein] + NADP+ <=> 3-Oxododecanoyl-[acp] + NADPH + H+ (R04964, EC 1.1.1.100). Catalysed by 3-oxoacyl-[acyl-carrier protein] reductase: AL573_06820.
19. (3R)-3-Hydroxydodecanoyl-[acyl-carrier protein] => trans-Dodec-2-enoyl-[acp]. (3R)-3-Hydroxydodecanoyl-[acyl-carrier protein] <=> trans-Dodec-2-enoyl-[acp] + H2O (R04965, EC 4.2.1.59). Catalysed by 3-hydroxyacyl-[acyl-carrier-protein] dehydratase: AL573_00510.
20. trans-Dodec-2-enoyl-[acp] => Dodecanoyl-[acyl-carrier protein]. Dodecanoyl-[acyl-carrier protein] + NAD+ <=> trans-Dodec-2-enoyl-[acp] + NADH + H+ (R04724, EC 1.3.1.9). Catalysed by enoyl-[acyl-carrier protein] reductase I: AL573_03085. Alternatively: Dodecanoyl-[acyl-carrier protein] + NADP+ <=> trans-Dodec-2-enoyl-[acp] + NADPH + H+ (R04725, EC 1.3.1.10). Catalysed by enoyl-[acyl-carrier protein] reductase I: AL573_03085.
21. Dodecanoyl-[acyl-carrier protein] + Malonyl-[acyl-carrier protein] => 3-Oxotetradecanoyl-[acp]. Dodecanoyl-[acyl-carrier protein] + Malonyl-[acyl-carrier protein] <=> 3-Oxotetradecanoyl-[acp] + CO2 + Acyl-carrier protein (R04726, EC 2.3.1.179). Catalysed by 3-oxoacyl-[acyl-carrier-protein] synthase II: AL573_06830.
22. 3-Oxotetradecanoyl-[acp] => (3R)-3-Hydroxytetradecanoyl-[acyl-carrier protein]. (3R)-3-Hydroxytetradecanoyl-[acyl-carrier protein] + NADP+ <=> 3-Oxotetradecanoyl-[acp] + NADPH + H+ (R04566, EC 1.1.1.100). Catalysed by 3-oxoacyl-[acyl-carrier protein] reductase: AL573_06820.
23. (3R)-3-Hydroxytetradecanoyl-[acyl-carrier protein] => trans-Tetradec-2-enoyl-[acp]. (3R)-3-Hydroxytetradecanoyl-[acyl-carrier protein] <=> trans-Tetradec-2-enoyl-[acp] + H2O (R04568, EC 4.2.1.59). Catalysed by 3-hydroxyacyl-[acyl-carrier-protein] dehydratase: AL573_00510.
24. trans-Tetradec-2-enoyl-[acp] => Tetradecanoyl-[acp]. Tetradecanoyl-[acp] + NAD+ <=> trans-Tetradec-2-enoyl-[acp] + NADH + H+ (R04966, EC 1.3.1.9). Catalysed by enoyl-[acyl-carrier protein] reductase I: AL573_03085. Alternatively: Tetradecanoyl-[acp] + NADP+ <=> trans-Tetradec-2-enoyl-[acp] + NADPH + H+ (R04967, EC 1.3.1.10). Catalysed by enoyl-[acyl-carrier protein] reductase I: AL573_03085.
25. Tetradecanoyl-[acp] + Malonyl-[acyl-carrier protein] => 3-Oxohexadecanoyl-[acp]. Tetradecanoyl-[acp] + Malonyl-[acyl-carrier protein] <=> 3-Oxohexadecanoyl-[acp] + CO2 + Acyl-carrier protein (R04968, EC 2.3.1.179). Catalysed by 3-oxoacyl-[acyl-carrier-protein] synthase II: AL573_06830.
26. 3-Oxohexadecanoyl-[acp] => (3R)-3-Hydroxypalmitoyl-[acyl-carrier protein]. (3R)-3-Hydroxypalmitoyl-[acyl-carrier protein] + NADP+ <=> 3-Oxohexadecanoyl-[acp] + NADPH + H+ (R04543, EC 1.1.1.100). Catalysed by 3-oxoacyl-[acyl-carrier protein] reductase: AL573_06820.
27. (3R)-3-Hydroxypalmitoyl-[acyl-carrier protein] => trans-Hexadec-2-enoyl-[acp]. (3R)-3-Hydroxypalmitoyl-[acyl-carrier protein] <=> trans-Hexadec-2-enoyl-[acp] + H2O (R04544, EC 4.2.1.59). Catalysed by 3-hydroxyacyl-[acyl-carrier-protein] dehydratase: AL573_00510.
28. trans-Hexadec-2-enoyl-[acp] => Hexadecanoyl-[acp]. Hexadecanoyl-[acp] + NAD+ <=> trans-Hexadec-2-enoyl-[acp] + NADH + H+ (R04969, EC 1.3.1.9). Catalysed by enoyl-[acyl-carrier protein] reductase I: AL573_03085. Alternatively: Hexadecanoyl-[acp] + NADP+ <=> trans-Hexadec-2-enoyl-[acp] + NADPH + H+ (R04970, EC 1.3.1.10). Catalysed by enoyl-[acyl-carrier protein] reductase I: AL573_03085.

Fatty acid biosynthesis, initiation (module M00082, partly present)
1. Acetyl-CoA => Malonyl-CoA. Reaction R00742. No gene is listed for this step.
2. Malonyl-CoA => Malonyl-[acyl-carrier protein]. Malonyl-CoA + Acyl-carrier protein <=> CoA + Malonyl-[acyl-carrier protein] (R01626, EC 2.3.1.39). Catalysed by [acyl-carrier-protein] S-malonyltransferase: AL573_06510.
3. From the substrate of step 1: Acetyl-CoA => Acetyl-[acyl-carrier protein]. Reaction R01624. No gene is listed for this step.
4. Acetyl-[acyl-carrier protein] + Malonyl-[acyl-carrier protein] => Acetoacetyl-[acp]. Reaction R04355 (AL573_06830), as in step 1 of module M00083.
  Alternative to steps 3-4: Acetyl-CoA + Malonyl-[acyl-carrier protein] => Acetoacetyl-[acp]. Acetyl-CoA + Malonyl-[acyl-carrier protein] <=> Acetoacetyl-[acp] + CoA + CO2 (R10707, EC 2.3.1.180). Catalysed by 3-oxoacyl-[acyl-carrier-protein] synthase III: AL573_06890.

Further reactions
  trans-Hexadec-2-enoyl-CoA <=> (S)-3-Hydroxyhexadecanoyl-CoA. (S)-3-Hydroxyhexadecanoyl-CoA <=> trans-Hexadec-2-enoyl-CoA + H2O (R04738, EC 4.2.1.17). Catalysed by 3-hydroxyacyl-CoA dehydrogenase / enoyl-CoA hydratase / 3-hydroxybutyryl-CoA epimerase: AL573_04490.
  (S)-3-Hydroxyhexadecanoyl-CoA <=> 3-Oxopalmitoyl-CoA. (S)-3-Hydroxyhexadecanoyl-CoA + NAD+ <=> 3-Oxopalmitoyl-CoA + NADH + H+ (R04737, EC 1.1.1.35). Catalysed by 3-hydroxyacyl-CoA dehydrogenase / enoyl-CoA hydratase / 3-hydroxybutyryl-CoA epimerase: AL573_04490.
  trans-Tetradec-2-enoyl-CoA <=> (S)-3-Hydroxytetradecanoyl-CoA. (S)-3-Hydroxytetradecanoyl-CoA <=> trans-Tetradec-2-enoyl-CoA + H2O (R04740, EC 4.2.1.17). Catalysed by 3-hydroxyacyl-CoA dehydrogenase / enoyl-CoA hydratase / 3-hydroxybutyryl-CoA epimerase: AL573_04490.
  (S)-3-Hydroxytetradecanoyl-CoA <=> 3-Oxotetradecanoyl-CoA. (S)-3-Hydroxytetradecanoyl-CoA + NAD+ <=> 3-Oxotetradecanoyl-CoA + NADH (R04739, EC 1.1.1.35). Catalysed by 3-hydroxyacyl-CoA dehydrogenase / enoyl-CoA hydratase / 3-hydroxybutyryl-CoA epimerase: AL573_04490.
  2-trans-Dodecenoyl-CoA <=> (S)-3-Hydroxydodecanoyl-CoA. (S)-3-Hydroxydodecanoyl-CoA <=> 2-trans-Dodecenoyl-CoA + H2O (R04170, EC 4.2.1.17). Catalysed by 3-hydroxyacyl-CoA dehydrogenase / enoyl-CoA hydratase / 3-hydroxybutyryl-CoA epimerase: AL573_04490.
  (S)-3-Hydroxydodecanoyl-CoA <=> 3-Oxododecanoyl-CoA. (S)-3-Hydroxydodecanoyl-CoA + NAD+ <=> 3-Oxododecanoyl-CoA + NADH + H+ (R04741, EC 1.1.1.35). Catalysed by 3-hydroxyacyl-CoA dehydrogenase / enoyl-CoA hydratase / 3-hydroxybutyryl-CoA epimerase: AL573_04490.
  trans-Dec-2-enoyl-CoA <=> (S)-Hydroxydecanoyl-CoA. (S)-Hydroxydecanoyl-CoA <=> trans-Dec-2-enoyl-CoA + H2O (R04744, EC 4.2.1.17). Catalysed by 3-hydroxyacyl-CoA dehydrogenase / enoyl-CoA hydratase / 3-hydroxybutyryl-CoA epimerase: AL573_04490.
  trans-Oct-2-enoyl-CoA <=> (S)-3-Hydroxyoctanoyl-CoA. (S)-3-Hydroxyoctanoyl-CoA <=> trans-Oct-2-enoyl-CoA + H2O (R04746, EC 4.2.1.17). Catalysed by 3-hydroxyacyl-CoA dehydrogenase / enoyl-CoA hydratase / 3-hydroxybutyryl-CoA epimerase: AL573_04490.
  (S)-3-Hydroxyoctanoyl-CoA <=> 3-Oxooctanoyl-CoA. (S)-3-Hydroxyoctanoyl-CoA + NAD+ <=> 3-Oxooctanoyl-CoA + NADH + H+ (R04745, EC 1.1.1.35). Catalysed by 3-hydroxyacyl-CoA dehydrogenase / enoyl-CoA hydratase / 3-hydroxybutyryl-CoA epimerase: AL573_04490.
  trans-Hex-2-enoyl-CoA <=> (S)-Hydroxyhexanoyl-CoA. (S)-Hydroxyhexanoyl-CoA <=> trans-Hex-2-enoyl-CoA + H2O (R04749, EC 4.2.1.17). Catalysed by 3-hydroxyacyl-CoA dehydrogenase / enoyl-CoA hydratase / 3-hydroxybutyryl-CoA epimerase: AL573_04490.
  (S)-Hydroxyhexanoyl-CoA <=> 3-Oxohexanoyl-CoA. (S)-Hydroxyhexanoyl-CoA + NAD+ <=> 3-Oxohexanoyl-CoA + NADH + H+ (R04748, EC 1.1.1.35). Catalysed by 3-hydroxyacyl-CoA dehydrogenase / enoyl-CoA hydratase / 3-hydroxybutyryl-CoA epimerase: AL573_04490.
  3-Oxohexanoyl-CoA <=> Butanoyl-CoA + Acetyl-CoA. Acetyl-CoA + Butanoyl-CoA <=> CoA + 3-Oxohexanoyl-CoA (R01177, EC 2.3.1.9). Catalysed by acetyl-CoA C-acetyltransferase: AL573_06595.
  Crotonoyl-CoA <=> (S)-3-Hydroxybutanoyl-CoA. (S)-3-Hydroxybutanoyl-CoA <=> Crotonoyl-CoA + H2O (R03026, EC 4.2.1.17). Catalysed by 3-hydroxyacyl-CoA dehydrogenase / enoyl-CoA hydratase / 3-hydroxybutyryl-CoA epimerase: AL573_04490.
  (S)-3-Hydroxybutanoyl-CoA <=> Acetoacetyl-CoA. (S)-3-Hydroxybutanoyl-CoA + NAD+ <=> Acetoacetyl-CoA + NADH + H+ (R01975, EC 1.1.1.35). Catalysed by 3-hydroxyacyl-CoA dehydrogenase / enoyl-CoA hydratase / 3-hydroxybutyryl-CoA epimerase: AL573_04490.
  Acetoacetyl-CoA <=> Acetyl-CoA. 2 Acetyl-CoA <=> CoA + Acetoacetyl-CoA (R00238, EC 2.3.1.9). Catalysed by acetyl-CoA C-acetyltransferase: AL573_06595.
  Hexadecanoyl-[acp] => 3-Oxostearoyl-[acp]. Hexadecanoyl-[acp] + Malonyl-[acyl-carrier protein] <=> 3-Oxostearoyl-[acp] + Acyl-carrier protein + CO2 (R07762, EC 2.3.1.179). Catalysed by 3-oxoacyl-[acyl-carrier-protein] synthase II: AL573_06830.
  3-Oxostearoyl-[acp] => (3R)-3-Hydroxyoctadecanoyl-[acyl-carrier protein]. 3-Oxostearoyl-[acp] + NADPH + H+ <=> (3R)-3-Hydroxyoctadecanoyl-[acyl-carrier protein] + NADP+ (R07763, EC 1.1.1.100). Catalysed by 3-oxoacyl-[acyl-carrier protein] reductase: AL573_06820.
  (3R)-3-Hydroxyoctadecanoyl-[acyl-carrier protein] => (2E)-Octadecenoyl-[acp]. (3R)-3-Hydroxyoctadecanoyl-[acyl-carrier protein] <=> (2E)-Octadecenoyl-[acp] + H2O (R07764, EC 2.3.1.-, 4.2.1.-). Catalysed by 3-hydroxyacyl-[acyl-carrier-protein] dehydratase: AL573_00510.
  (2E)-Octadecenoyl-[acp] => Octadecanoyl-[acyl-carrier protein]. (2E)-Octadecenoyl-[acp] + NADH + H+ <=> Octadecanoyl-[acyl-carrier protein] + NAD+ (R07765, EC 1.3.1.9). Catalysed by enoyl-[acyl-carrier protein] reductase I: AL573_03085.
  Links Stearoyl-CoA and Oleoyl-CoA. Stearoyl-CoA + 2 Ferrocytochrome b5 + Oxygen + 2 H+ <=> Oleoyl-CoA + 2 Ferricytochrome b5 + 2 H2O (R02222, EC 1.14.19.1). Catalysed by stearoyl-CoA desaturase (Delta-9 desaturase): AL573_00825.

Modules complete in this genome
  Fatty acid biosynthesis, elongation (M00083)
